Path2Models BMID000000140772: Propanoate metabolism
Organism: Salmonella newport (strain SL254)
22 reactions and 43 genes.
The model assigns no subsystems; reactions are grouped by the KEGG pathway of their KEGG reaction, so a group may be only a fragment of its pathway. Arrows are two-way because the pipeline did not curate directions.

reaction | equation | compartment | EC | gene rule | PMID
MNXR341_i: Acetyl-CoA:acetyl-CoA C-acetyltransferase | CoA + acetoacetyl-CoA(4-) ⇌ 2 acetyl-CoA(4-) | intracellular | 2.3.1.16, 2.3.1.9 | SNSL254_A3251 | -
MNXR358_i: Acetyl-CoA:carbon-dioxide ligase (ADP-forming) | H(+) + malonyl-CoA(5-) + ADP + phosphate ⇌ acetyl-CoA(4-) + ATP + bicarbonate | intracellular | 6.4.1.2 | SNSL254_A0254 or SNSL254_A2554 or SNSL254_A3642 or SNSL254_A3643 | -
MNXR32735_i: beta-alanine:2-oxoglutarate aminotransferase | 3-oxopropanoate + L-glutamate ⇌ beta-alanine zwitterion + 2-oxoglutarate | intracellular | 2.6.1.19, 2.6.1.55 | SNSL254_A2989 or MetaCyc_GH9O_3460_MONOMER | -
MNXR738_i: L-Alanine:3-oxopropanoate aminotransferase | 3-oxopropanoate + L-alanine zwitterion ⇌ beta-alanine zwitterion + pyruvate | intracellular | 2.6.1.18 | SNSL254_A2989 | -
MNXR3442_i: (2S,3R)-3-hydroxybutane-1,2,3-tricarboxylate pyruvate-lyase (succinate-forming) | pyruvate + succinate(2-) ⇌ (2S,3R)-3-hydroxybutane-1,2,3-tricarboxylate | intracellular | 4.1.3.30 | SNSL254_A0408 or MetaCyc_GH9O_3222_MONOMER | -
MNXR3548_i: (2S,3R)-3-Hydroxybutane-1,2,3-tricarboxylate hydro-lyase | (2S,3R)-3-hydroxybutane-1,2,3-tricarboxylate ⇌ (Z)-but-2-ene-1,2,3-tricarboxylate + H2O | intracellular | 4.2.1.99 | SNSL254_A0172 or MetaCyc_GH9O_196_MONOMER | -
MNXR3440_i: 2-Hydroxybutane-1,2,3-tricarboxylate hydro-lyase | (2R,3S)-2-methylcitrate ⇌ (Z)-but-2-ene-1,2,3-tricarboxylate + H2O | intracellular | 4.2.1.79 | SNSL254_A0410 | -
MNXR3520_i: glycerone-phosphate phosphate-lyase (methylglyoxal-forming) | methylglyoxal + phosphate ⇌ glycerone phosphate | intracellular | 4.2.3.3 | SNSL254_A1117 or MetaCyc_GH9O_2478_MONOMER | -
MNXR15004_i: Propane-1,2-diol:NAD+ oxidoreductase | H(+) + NADH(2-) + (S)-lactaldehyde ⇌ propane-1,2-diol + NAD(+) | intracellular | 1.1.1.77 | SNSL254_A3196 | -
MNXR7633_i: propane-1,2-diol hydro-lyase | H2O + propanal ⇌ propane-1,2-diol | intracellular | 4.2.1.28 | SNSL254_A2217 or SNSL254_A2218 or SNSL254_A2219 | -
MNXR15038_i: Propane-1,3-diol:NAD+ 1-oxidoreductase | H(+) + NADH(2-) + propanal ⇌ propan-1-ol + NAD(+) | intracellular | 1.1.1.1, 1.1.1.202 | SNSL254_A2229 or MetaCyc_GH9O_1491_MONOMER or MetaCyc_GH9O_1728_MONOMER or MetaCyc_GH9O_2684_MONOMER | -
MNXR3606_i: propanal:NAD+ oxidoreductase (CoA-acylating) | H(+) + NADH(2-) + propionyl-CoA(4-) ⇌ CoA + NAD(+) + propanal | intracellular | 1.2.1.10, 1.2.1.27 | SNSL254_A2228 | -
MNXR4375_i: ATP:propanoate phosphotransferase | ATP + propionate ⇌ propanoyl phosphate + ADP | intracellular | 2.7.2.1, 2.7.2.15 | SNSL254_A3504 or SNSL254_A2234 or SNSL254_A2523 or MetaCyc_GH9O_1045_MONOMER or MetaCyc_GH9O_4035_MONOMER | -
MNXR4501_i: propanoyl-CoA:phosphate propanoyltransferase | CoA + propanoyl phosphate ⇌ propionyl-CoA(4-) + phosphate | intracellular | 2.3.1.8, 2.3.1.n10 | SNSL254_A2524 or SNSL254_A2224 | -
MNXR3938_i: propanoyl-CoA:formate C-propanoyltransferase | formate + propionyl-CoA(4-) ⇌ CoA + 2-oxobutanoate | intracellular | 2.3.1.54 | SNSL254_A0911 or SNSL254_A1006 or SNSL254_A3503 or SNSL254_A4445 | -
MNXR5630_i: Propionyladenylate:CoA propionyltransferase | H(+) + AMP + propionyl-CoA(4-) ⇌ CoA + propanoyl-AMP(1-) | intracellular | 6.2.1.1, 6.2.1.17 | SNSL254_A0411 or SNSL254_A4621 | -
MNXR5887_i: ATP:propanoate adenylyltransferase | H(+) + ATP + propionate ⇌ diphosphate(3-) + propanoyl-AMP(1-) | intracellular | 2.8.3.1, 6.2.1.1, 6.2.1.17 | SNSL254_A0411 or SNSL254_A4621 | -
MNXR3444_i: propanoyl-CoA:oxaloacetate C-propanoyltransferase (thioester-hydrolysing, 1-carboxyethyl-forming) | H2O + oxaloacetate + propionyl-CoA(4-) ⇌ H(+) + (2R,3S)-2-methylcitrate + CoA | intracellular | 2.3.3.5, 4.1.3.31 | SNSL254_A0409 | -
MNXR59645_i: Propanoyl-CoA:(acceptor) 2,3-oxidoreductase | Electron-transferring flavoprotein + propionyl-CoA(4-) ⇌ a reduced electron-transfer flavoprotein + acryloyl-CoA(4-) | intracellular | 1.3.8.7, 1.3.99.3 | SNSL254_A0928 | -
MNXR4458_i: 3-Hydroxypropionyl-CoA hydro-lyase | H2O + acryloyl-CoA(4-) ⇌ 3-hydroxypropanoyl-CoA(4-) | intracellular | 4.2.1.116, 4.2.1.17 | SNSL254_A2577 or SNSL254_A4262 or MetaCyc_GH9O_3218_MONOMER | -
MNXR4958_i: Succinate:CoA ligase (ADP-forming) | ADP + phosphate + succinyl-CoA(5-) ⇌ CoA + succinate(2-) + ATP | intracellular | 6.2.1.4, 6.2.1.5 | SNSL254_A0797 or SNSL254_A0798 | -
MNXR55927_i: Succinate:CoA ligase (GDP-forming) | H(+) + CoA + succinate(2-) + GTP ⇌ GDP(2-) + phosphate + succinyl-CoA(5-) | intracellular | 6.2.1.4 | SNSL254_A0797 or SNSL254_A0798 | -

Genes: SNSL254_A0797, SNSL254_A0798, SNSL254_A3251, SNSL254_A2577, SNSL254_A4262, MetaCyc_GH9O_3218_MONOMER, SNSL254_A2989, MetaCyc_GH9O_3460_MONOMER, SNSL254_A2217, SNSL254_A2218, SNSL254_A2219, SNSL254_A2229, MetaCyc_GH9O_1491_MONOMER, MetaCyc_GH9O_1728_MONOMER, MetaCyc_GH9O_2684_MONOMER, SNSL254_A2228, SNSL254_A1117, MetaCyc_GH9O_2478_MONOMER, SNSL254_A3196, SNSL254_A0254, SNSL254_A2554, SNSL254_A3642, SNSL254_A3643, SNSL254_A2524, SNSL254_A2224, SNSL254_A0911, SNSL254_A1006, SNSL254_A3503, SNSL254_A4445, SNSL254_A3504, SNSL254_A2234, SNSL254_A2523, MetaCyc_GH9O_1045_MONOMER, MetaCyc_GH9O_4035_MONOMER, SNSL254_A0410, SNSL254_A0172, MetaCyc_GH9O_196_MONOMER, SNSL254_A0411, SNSL254_A4621, SNSL254_A0408, MetaCyc_GH9O_3222_MONOMER, SNSL254_A0409, SNSL254_A0928